choline biosynthesis III in an organism or community that the file does not name
Subsystem of Cecum.out.p_ctg.gfa.seq.fa.len.linear.fa.bin.762 (ParkinsonLab/ChickenGIT_modeling), a genome-scale metabolic model of an organism or community that the file does not name. It holds 4 reactions and 1 gene.

1. CDP-choline:1,2-diacyl-sn-glycerol cholinephosphotransferase (rxn05971_c0), EC 2.7.8.2, 2.7.8.16
   CDPcholine + 1,2-Diacyl-sn-glycerol => H+ + CMP + Lecithin  (cytosol)
   Genes: sequence_1_365258_366181
   KEGG R01321; MetaNetX MNXR106923

2. CDP-choline:1-alkyl-2-acetylglycerol cholinephosphotransferase (rxn06652_c0), EC 2.7.8.2, 2.7.8.16
   CDPcholine + 1-Alkyl-2-acetyl-sn-glycerol <=> H+ + CMP + 2-Acetyl-1-alkyl-sn-glycero-3-phosphocholine  (cytosol)
   Genes: sequence_1_365258_366181
   KEGG R04321; MetaNetX MNXR108810

3. CMP-N-trimethyl-2-aminoethylphosphonate:1,2-diacylglycerol cholinephosphotransferase (rxn06812_c0), EC 2.7.8.2, 2.7.8.16
   1,2-Diacyl-sn-glycerol + CMP-2-trimethylaminoethylphosphonate <=> H+ + CMP + Diacylglyceryl-2-trimethylaminoethylphosphonate  (cytosol)
   Genes: sequence_1_365258_366181
   KEGG R04922; MetaNetX MNXR109221

4. rxn07266 (rxn07266_c0), EC 2.7.8.2, 2.7.8.16
   CDPcholine + 1-Alkyl-2-acylglycerol <=> H+ + CMP + 1-Radyl-2-acyl-sn-glycero-3-phosphocholine  (cytosol)
   Genes: sequence_1_365258_366181
   MetaNetX MNXR95531